146827.6 (emmamglass/ProbioticsAndWomensHealth): genome-scale metabolic model of Corynebacterium simulans
File 146827.6.sbml in the GitHub repository emmamglass/ProbioticsAndWomensHealth.

The model has 1099 reactions, 1152 metabolites and 808 genes. Metabolites by compartment: cytosol 1107, extracellular 45.
The model file names no subsystems; reactions are grouped by the subsystem or pathway that their identifiers have in BiGG, VMH, KEGG or MetaCyc, so a group may be only a fragment of its pathway.

Subsystems (reactions, genes):
- Reactions with no subsystem: 98, 91
- Purine metabolism: 79, 84
- Pyrimidine metabolism: 60, 51
- Exchange and demand reactions: 46, 0
- Transport: 41, 0
- Fatty acid biosynthesis: 35, 15
- Glycolysis / Gluconeogenesis: 25, 34
- Arginine and proline metabolism: 25, 25
- Cysteine and methionine metabolism: 23, 27
- Glycine, serine and threonine metabolism: 23, 27
- Porphyrin and chlorophyll metabolism: 21, 33
- Alanine, aspartate and glutamate metabolism: 19, 26
- Fatty acid elongation: 19, 7
- Ubiquinone and other terpenoid-quinone biosynthesis: 18, 16
- Phenylalanine, tyrosine and tryptophan biosynthesis: 18, 23
- Valine, leucine and isoleucine biosynthesis: 17, 10
- Nicotinate and nicotinamide metabolism: 16, 23
- Histidine metabolism: 16, 21
- Phenylalanine metabolism: 16, 31
- Glycerophospholipid metabolism: 16, 15
- One carbon pool by folate: 15, 14
- Amino sugar and nucleotide sugar metabolism: 15, 14
- Pentose phosphate pathway: 15, 21
- Starch and sucrose metabolism: 14, 16
- Terpenoid backbone biosynthesis: 13, 12
- Folate biosynthesis: 13, 18
- Citrate cycle (TCA cycle): 13, 16
- Pantothenate and CoA biosynthesis: 13, 12
- Valine, leucine and isoleucine degradation: 12, 15
- Fructose and mannose metabolism: 11, 15
- Fatty Acid Degradation: 10, 14
- Lysine biosynthesis: 10, 21
- Tyrosine metabolism: 10, 8
- Riboflavin metabolism: 10, 11
- Tryptophan metabolism: 9, 10
- Pyruvate metabolism: 9, 14
- Vitamin B6 metabolism: 8, 6
- Galactose metabolism: 8, 11
- Limonene and pinene degradation: 8, 6
- Glycerolipid metabolism: 8, 18
- Peptidoglycan biosynthesis: 8, 10
- Glyoxylate and dicarboxylate metabolism: 8, 20
- Selenocompound metabolism: 8, 24
- Thiamine metabolism: 8, 10
- Chlorocyclohexane and chlorobenzene degradation: 7, 3
- Sulfur metabolism: 7, 12
- Biotin metabolism: 7, 8
- Aminobenzoate degradation: 7, 8
- Propanoate metabolism: 7, 10
- Drug metabolism - other enzymes: 7, 7
- Benzoate degradation: 7, 8
- Glutathione metabolism: 6, 10
- Glucosinolate biosynthesis: 6, 1
- Chloroalkane and chloroalkene degradation: 6, 7
- Methane metabolism: 6, 7
- alpha-Linolenic acid metabolism: 6, 2
- beta-Alanine metabolism: 5, 8
- Nitrogen metabolism: 5, 12
- Butanoate metabolism: 5, 3
- Steroid hormone biosynthesis: 5, 2
- Streptomycin biosynthesis: 5, 8
- D-Glutamine and D-glutamate metabolism: 4, 5
- Drug metabolism - cytochrome P450: 4, 2
- Arachidonic acid metabolism: 4, 1
- Toluene degradation: 3, 2
- fatty acid beta-oxidation II (peroxisome): 3, 3
- Pentose and glucuronate interconversions: 3, 4
- Carotenoid biosynthesis: 3, 1
- Biosynthesis of unsaturated fatty acids: 3, 4
- Lipopolysaccharide biosynthesis: 3, 3
- Retinol metabolism: 3, 2
- Lipoic acid metabolism: 3, 2
- phytyl diphosphate biosynthesis: 3, 1
- Geraniol degradation: 3, 2
- Fluorobenzoate degradation: 2, 1
- Aminoacyl-tRNA biosynthesis: 2, 3
- Styrene degradation: 2, 4
- Carbon fixation in photosynthetic organisms: 2, 3
- D-Alanine metabolism: 2, 4
- Ascorbate and aldarate metabolism: 2, 4
- Cyanoamino acid metabolism: 2, 2
- Phenylpropanoid biosynthesis: 2, 4
- molybdenum cofactor biosynthesis: 2, 9
- Xylene degradation: 2, 1
- Lysine degradation: 2, 6
- Tropane, piperidine and pyridine alkaloid biosynthesis: 2, 1
- Taurine and hypotaurine metabolism: 2, 2
- Butirosin and neomycin biosynthesis: 2, 2
- Naphthalene degradation: 2, 1
- Inositol phosphate metabolism: 2, 2
- capsaicin biosynthesis: 2, 0
- C5-Branched dibasic acid metabolism: 1, 1
- unsaturated, even numbered fatty acid beta-oxidation: 1, 2
- Biosynthesis of ansamycins: 1, 2
- pyruvate fermentation to acetate and lactate I: 1, 4
- superpathway of cytosolic glycolysis (plants), pyruvate dehydrogenase and TCA cycle: 1, 5
- Caprolactam degradation: 1, 1
- 4-hydroxyphenylacetate degradation: 1, 1
- Phosphonate and phosphinate metabolism: 1, 3
- N-Glycan biosynthesis: 1, 3
- Ether lipid metabolism: 1, 1
- Carbon fixation pathways in prokaryotes: 1, 3
- methanol oxidation to carbon dioxide: 1, 2
- glycerol degradation V: 1, 5
- acetyl-CoA fermentation to butanoate II: 1, 1
- citrate lyase activation: 1, 1
- Metabolism of xenobiotics by cytochrome P450: 1, 1
- superpathway of seleno-compound metabolism: 1, 1
- cyanate degradation: 1, 2
- Ethylbenzene degradation: 1, 1
- enterobacterial common antigen biosynthesis: 1, 1
- Sphingolipid metabolism: 1, 1
- superpathway of phospholipid biosynthesis I (bacteria): 1, 0
- Monoterpenoid biosynthesis: 1, 0
- iron reduction and absorption: 1, 0
- poly(ribitol phosphate) wall teichoic acid biosynthesis I (B. subtilis): 1, 0
- L-lysine degradation XI (mammalian): 1, 0
- 4-aminophenol degradation: 1, 0
- rubber biosynthesis: 1, 0
- L-lysine biosynthesis I: 1, 0
- oleoresin monoterpene volatiles biosynthesis: 1, 0
- Bisphenol degradation: 1, 0
- hydrogen production I: 1, 0

Biomass reaction Biomass Reaction: 0.4 Protein biosynthesis + 0.15 RNA transcription + 0.05 DNA replication + 0.05 Lipid + 0.2 Cell Wall polymer + 0.2 Cofactor Pool + 20 H2O + 20 ATP => Biomass + 20 ADP + 20 Phosphate